One subsystem of 908937.28 (emmamglass/ProbioticsAndWomensHealth), a genome-scale metabolic model of Prevotella dentalis DSM 3688: 3 reactions and 2 genes.
The model file names no subsystems; reactions are grouped by the subsystem or pathway that their identifiers have in BiGG, VMH, KEGG or MetaCyc, so a group may be only a fragment of its pathway.
The model names genes by KEGG entries, such as fnu:FN1424. These are probably homologs, not this organism's own genes.

- Hexanoyl-CoA + O2 -> (2E)-Hexenoyl-CoA + H2O2 in the cytosol. Acyl-Coa Oxidase (EC 1.3.3.6), encoded by fnu:FN1424 or lbj:LBJ_1648.
- Myristoyl-CoA + O2 -> (2E)-Tetradecenoyl-CoA + H2O2 in the cytosol. Acyl-Coa Oxidase (EC 1.3.3.6), encoded by lbj:LBJ_1648.
- O2 + Palmitoyl-CoA -> (2E)-Hexadecenoyl-CoA + H2O2 in the cytosol. Acyl-Coa Oxidase (EC 1.3.3.6), encoded by lbj:LBJ_1648.

Subsystem: fatty acid beta-oxidation II (peroxisome)